Cysteine and methionine metabolism in Leptospira interrogans
Subsystem of 173.210 (emmamglass/PATHGENN), a genome-scale metabolic model of Leptospira interrogans. It holds 28 reactions and 32 genes.
The model file names no subsystems; reactions are grouped by the subsystem or pathway that their identifiers have in BiGG, VMH, KEGG or MetaCyc, so a group may be only a fragment of its pathway.
Gene identifiers with a prefix, such as bsym:CIT39_05030, appear to be sequence matches in KEGG and can belong to other species.

reaction | equation | compartment | EC | gene rule | PMID
Serine Acetyltransferase | Acetyl-CoA + L-Serine <-> O-Acetyl-L-serine + CoA | cytosol | 2.3.1.30 | bsym:CIT39_05030 or lic:LIC_12184 or lil:LA_0062 | -
Cysteine Synthase | H2S + O-Acetyl-L-serine -> Acetate + L-Cysteine | cytosol | 2.5.1.47, 2.5.1.65 | lil:LA_1719 or lil:LA_2097 | -
O-Acetyl-L-Homoserine Succinate-Lyase (Adding Cysteine) | O-Acetyl-L-homoserine + L-Cysteine -> Acetate + H+ + Cystathionine | cytosol | 2.5.1.48 | lis:LIL_10104 | -
O-Succinylhomoserine (Thiol)-Lyase | L-Cysteine + O-Succinyl-L-homoserine -> (2R)-2-azaniumyl-4-{[(2R)-2-azaniumyl-2-carboxylatoethyl]sulfanyl}butanoate + Succinate + H+ | cytosol | 2.5.1.48, 4.2.99.9 | lis:LIL_10104 | -
CGT | Mercaptopyruvate + L-Glutamate <-> 2-Oxoglutarate + L-Cysteine | cytosol | 2.6.1.1, 2.6.1.3 | pmut:DPM13_18890 or lis:LIL_11915 or kst:KSMBR1_2855 or kqi:F1D05_15540 | -
L-Cysteate:2-oxoglutarate aminotransferase | L-Cysteate + 2-Oxoglutarate <-> 3-Sulfopyruvate + L-Glutamate | cytosol | 2.6.1.1 | pmut:DPM13_18890 or lis:LIL_11915 or kst:KSMBR1_2855 or kqi:F1D05_15540 | -
3-Sulfino-L-Alanine:2-Oxoglutarate Aminotransferase | 3-Sulfinoalanine + 2-Oxoglutarate <-> 3-Sulfinopyruvate + L-Glutamate | cytosol | 2.6.1.1 | pmut:DPM13_18890 or lis:LIL_11915 or kst:KSMBR1_2855 or kqi:F1D05_15540 | -
(R)-2-hydroxyacid:NAD+ oxidoreductase | (2R)-3-Sulfolactate + NAD <-> NADH + H+ + 3-Sulfopyruvate | cytosol | 1.1.1.272, 1.1.1.337 | lil:LA_2139 | -
Homoserine O-Succinyltransferase | L-Homoserine + Succinyl-CoA -> CoA + O-Succinyl-L-homoserine | cytosol | 2.3.1.46 | pbas:SMSP2_01647 or lil:LA_2061 | -
METBALT-RXN | O-Succinyl-L-homoserine + H2O -> NH3 + Succinate + H+ + 2-Oxobutyrate | cytosol | 2.5.1.48, 4.3.1.- | lis:LIL_10104 | -
Acetyl-CoA:L-homoserine O-acetyltransferase | Acetyl-CoA + L-Homoserine -> CoA + O-Acetyl-L-homoserine | cytosol | 2.3.1.31 | pbas:SMSP2_01647 or lil:LA_2061 | -
O-Acetyl-L-Homoserine:Hydrogen Sulfide S-(3-Amino-3-Carboxypropyl)Transferase | H2S + O-Acetyl-L-homoserine -> Homocysteine + Acetate | cytosol | 2.5.1.49, 4.2.99.10 | lic:LIC_11852 | -
ADENOSYLHOMOCYSTEINASE-RXN | H2O + S-Adenosyl-homocysteine <-> Homocysteine + Adenosine | cytosol | 3.3.1.1 | lil:LB_106 | -
5-Methyltetrahydrofolate:L-homocysteine S-methyltransferase | Homocysteine + 5-Methyltetrahydrofolate <-> L-Methionine + Tetrahydrofolate | cytosol | 2.1.1.13 | lil:LB_108 | -
Methionine Adenosyltransferase | H2O + ATP + L-Methionine -> Phosphate + PPi + S-Adenosyl-L-methionine + H+ | cytosol | 2.5.1.6 | lil:LA_2633 | -
Adenosylmethionine Decarboxylase | S-Adenosyl-L-methionine + H+ -> CO2 + S-Adenosylmethioninamine | cytosol | 4.1.1.50 | lil:LB_312a or dto:TOL2_C19140 | -
Putrescine Aminopropyltransferase | Putrescine + S-Adenosylmethioninamine <-> 5-Methylthioadenosine + Spermidine + H+ | cytosol | 2.5.1.16 | lil:LB_311 or lis:LIL_10439 | -
S-Adenosylmethioninamine:Spermidine 3-Aminopropyltransferase | Spermine + H+ + 5-Methylthioadenosine <-> Spermidine + S-Adenosylmethioninamine | cytosol | 2.5.1.16, 2.5.1.22 | lil:LB_311 or lis:LIL_10439 | -
5'-methylthioadenosine nucleosidase | H2O + 5-Methylthioadenosine <-> 5-Methylthio-D-ribose + Adenine | cytosol | 3.2.2.16, 3.2.2.9 | chd:Calhy_1552 or rce:RC1_0642 | -
S-Adenosyl-L-homocysteine homocysteinylribohydrolase | H2O + S-Adenosyl-homocysteine <-> S-Ribosylhomocysteine + Adenine | cytosol | 3.2.2.9 | chd:Calhy_1552 or rce:RC1_0642 | -
S-Methyl-5'-Thioadenosine:Phosphate S-Methyl-5-Thio-Alpha-D-Ribosyl-Transferase | methylthioribose-1-phosphate + Adenine -> Phosphate + 5-Methylthioadenosine | cytosol | 2.4.2.28 | thef:E1B22_09150 or lic:LIC_13399 | -
DNA (cytosine-5-)-methyltransferase | DNA cytosine + S-Adenosyl-L-methionine <-> DNA 5-methylcytosine + S-Adenosyl-homocysteine + H+ | cytosol | 2.1.1.37 | bhy:BHWA1_00699 | -
L-Methionine methanethiol-lyase (deaminating) | H2O + L-Methionine -> MTTL + NH3 + 2-Oxobutyrate | cytosol | 4.4.1.11 | cbi:CLJ_B0032 | -
5-Methylthio-5-deoxy-D-ribose-1-phosphate ketol-isomerase | methylthioribose-1-phosphate <-> methylthioribulose-1-phosphate | cytosol | 5.3.1.23 | lic:LIC_11175 | -
S-Methyl-5-thio-D-ribulose-1-phosphate hydro-lyase | methylthioribulose-1-phosphate -> 2,3-diketo5-methylthio-1-phosphopentane + H2O | cytosol | 4.2.1.109 | lil:LB_292 | -
5-(Methylthio)-2,3-Dioxopentyl-Phosphate Phosphohydrolase (Isomerizing) | H2O + 2,3-diketo5-methylthio-1-phosphopentane -> 1,2-dihydroxy-3-keto-5-methylthiopentene + Phosphate | cytosol | 3.1.3.77 | lil:LA_0929 | -
1,2-Dihydroxy-5-(Methylthio)Pent-1-En-3-One:Oxygen Oxidoreductase | O2 + 1,2-dihydroxy-3-keto-5-methylthiopentene -> 4-methylthio 2-oxobutyrate + Formate + 2 H+ | cytosol | 1.13.11.54 | lil:LB_293 | -
3-Mercaptopyruvate:cyanide sulfurtransferase | Sulfite + Mercaptopyruvate <-> Pyruvate + H2S2O3 | cytosol | 2.8.1.2 | lil:LA_2947 | -